A KEGG organism pathway
Organism: Helicobacter pylori HPAG1 (Prokaryotes > Bacteria > Campylobacterota > Helicobacter)
The steps and any description are KEGG's general ones. This genome's genes are matched to them by orthology.

Reaction sequence 1 (genes listed for only part of it):
(1) Acetyl-CoA => Pyruvate. 2 Reduced ferredoxin + Acetyl-CoA + CO2 + 2 H+ <=> 2 Oxidized ferredoxin + Pyruvate + CoA (R01196, EC 1.2.7.1, 1.2.7.11). Catalysed by pyruvate ferredoxin oxidoreductase alpha subunit: HPAG1_1049; pyruvate ferredoxin oxidoreductase beta subunit: HPAG1_1050; pyruvate ferredoxin oxidoreductase delta subunit: HPAG1_1048; pyruvate ferredoxin oxidoreductase gamma subunit: HPAG1_1047; 2-oxoglutarate/2-oxoacid ferredoxin oxidoreductase subunit alpha: HPAG1_0569; 2-oxoglutarate/2-oxoacid ferredoxin oxidoreductase subunit beta: HPAG1_0570. Alternatively: Pyruvate + CoA + Oxidized flavodoxin <=> Acetyl-CoA + CO2 + Reduced flavodoxin (R10866, EC 1.2.8.1). Catalysed by pyruvate synthase (flavodoxin) subunit B: HPAG1_1050; pyruvate synthase (flavodoxin) subunit C: HPAG1_1047; pyruvate synthase (flavodoxin) subunit D: HPAG1_1048.
(2) Pyruvate => Phosphoenolpyruvate. ATP + Pyruvate + H2O <=> AMP + Phosphoenolpyruvate + Orthophosphate (R00199, EC 2.7.9.2). Catalysed by pyruvate, water dikinase: HPAG1_0120.
(3) Phosphoenolpyruvate => Oxaloacetate. Reaction R00345. No gene is listed for this step.
(4) Oxaloacetate => (S)-Malate. Reaction R00342. No gene is listed for this step.
(5) (S)-Malate <=> Fumarate. (S)-Malate <=> Fumarate + H2O (R01082, EC 4.2.1.2). Catalysed by fumarate hydratase, class II: HPAG1_1270.
(6) Fumarate <=> Succinate. Quinone + Succinate <=> Hydroquinone + Fumarate (R02164, EC 1.3.5.1). Catalysed by succinate dehydrogenase flavoprotein subunit: HPAG1_0186; succinate dehydrogenase iron-sulfur subunit: HPAG1_0185; succinate dehydrogenase subunit C: HPAG1_0187.
(7) Succinate => Succinyl-CoA. Reaction R00405. No gene is listed for this step.
(8) Succinyl-CoA => 2-Oxoglutarate. 2 Reduced ferredoxin + Succinyl-CoA + CO2 + 2 H+ <=> 2 Oxidized ferredoxin + 2-Oxoglutarate + CoA (R01197, EC 1.2.7.11, 1.2.7.3). Catalysed by 2-oxoglutarate/2-oxoacid ferredoxin oxidoreductase subunit alpha: HPAG1_0569; 2-oxoglutarate/2-oxoacid ferredoxin oxidoreductase subunit beta: HPAG1_0570; 2-oxoglutarate ferredoxin oxidoreductase subunit delta: HPAG1_0568; 2-oxoglutarate ferredoxin oxidoreductase subunit gamma: HPAG1_0571.
(9) 2-Oxoglutarate => Isocitrate. Isocitrate + NADP+ <=> 2-Oxoglutarate + CO2 + NADPH + H+ (R00267, EC 1.1.1.42). Catalysed by isocitrate dehydrogenase: HPAG1_0025.
(10) Isocitrate => cis-Aconitate. Isocitrate <=> cis-Aconitate + H2O (R01900, EC 4.2.1.3). Catalysed by aconitate hydratase 2 / 2-methylisocitrate dehydratase: HPAG1_0764.
(11) cis-Aconitate => Citrate. Citrate <=> cis-Aconitate + H2O (R01325, EC 4.2.1.3). Catalysed by aconitate hydratase 2 / 2-methylisocitrate dehydratase: HPAG1_0764.
(12) Citrate => (3S)-Citryl-CoA. Reaction R01322. No gene is listed for this step.
(13) (3S)-Citryl-CoA => Oxaloacetate + Acetyl-CoA. Reaction R00354. No gene is listed for this step.

Further reactions:
* Acetyl-CoA => Malonyl-CoA. ATP + Acetyl-CoA + HCO3- <=> ADP + Orthophosphate + Malonyl-CoA (R00742, EC 6.4.1.2). Catalysed by acetyl-CoA carboxylase, biotin carboxylase subunit: HPAG1_1022; acetyl-CoA carboxylase carboxyl transferase subunit alpha: HPAG1_0535; acetyl-CoA carboxylase carboxyl transferase subunit beta: HPAG1_0934; acetyl-CoA carboxylase biotin carboxyl carrier protein: HPAG1_1021.
* Acetoacetyl-CoA => Acetyl-CoA. 2 Acetyl-CoA <=> CoA + Acetoacetyl-CoA (R00238, EC 2.3.1.9). Catalysed by acetyl-CoA C-acetyltransferase: HPAG1_0675.
* 10-Formyltetrahydrofolate => 5,10-Methenyltetrahydrofolate. 5,10-Methenyltetrahydrofolate + H2O <=> 10-Formyltetrahydrofolate + H+ (R01655, EC 3.5.4.9). Catalysed by methylenetetrahydrofolate dehydrogenase (NADP+) / methenyltetrahydrofolate cyclohydrolase: HPAG1_0556.
* 5,10-Methenyltetrahydrofolate => 5,10-Methylenetetrahydrofolate. 5,10-Methylenetetrahydrofolate + NADP+ <=> 5,10-Methenyltetrahydrofolate + NADPH (R01220, EC 1.5.1.5). Catalysed by methylenetetrahydrofolate dehydrogenase (NADP+) / methenyltetrahydrofolate cyclohydrolase: HPAG1_0556.
* Acetyl-CoA <=> Acetyl phosphate. Acetyl-CoA + Orthophosphate <=> CoA + Acetyl phosphate (R00230, EC 2.3.1.8). Catalysed by phosphate acetyltransferase: HPAG1_0885; phosphate acetyltransferase: HPAG1_0886.
* Acetate => Acetyl-CoA. ATP + Acetate + CoA <=> AMP + Diphosphate + Acetyl-CoA (R00235, EC 6.2.1.1). Catalysed by acetyl-CoA synthetase: HPAG1_0402.

Name of this pathway: Carbon fixation pathways in prokaryotes - Helicobacter pylori HPAG1
KEGG pathway hpa00720
Class: Metabolism > Energy metabolism

Carbon fixation is an important pathway for autotrophs living in various environments. Plants and cyanobacteria fix CO2 as organic compounds using solar energy mainly by the reductive pentose phosphate cycle (also called Calvin cycle, Calvin-Benson cycle, or Calvin-Benson-Bassham cycle). There are, at least, five additional carbon fixation pathways known to exist in autotrophic bacteria and archaea, which differ in reducing compounds, energy source, and oxygen sensitivity of enzymes. (i) The reductive citric acid cycle (Arnon-Buchanan cycle) is found in microaerophiles and anaerobes, such as green sulfur bacteria. In one complete turn of this cycle, four molecules of CO2 are fixed by the enzymes that are sensitive to oxygen, resulting in the production of one molecule of oxaloacetate, which is itself an intermediate of the cycle. (ii) The reductive acetyl-CoA pathway (Wood-Ljungdahl pathway) is found in strictly anaerobic bacteria and archaea (Proteobacteria, Planctomycetes, Spirochaetes, and Euryarchaeota), some of which are methane-forming. A bifunctional enzyme, carbon monoxide dehydrogenase/acetyl-CoA synthase, catalyzes the reactions from CO2 to CO and from CO2 to a methyl group, and then to generate acetyl-CoA. (iii) The 3-hydroxypropionate bicycle is found in some green non-sulphur bacteria of the family Chloroflexaceae. In one complete turn of this bicycle, three molecules of bicarbonate are converted into one molecule of pyruvate. In addition, this bicycle provides the secondary benefit of useful intermediates for biosynthesis: acetyl-CoA, glyoxylate, and succinyl-CoA. (iv) The hydroxypropionate-hydroxybutyrate cycle is found in aerobic Crenarchaeota, Acidianus, Metallosphaera, and Sulfolobales. Some of the intermediates and the carboxylation reactions are the same as in the 3-hydroxypropionate bicycle. One complete turn of this cycle generates two molecules of acetyl-CoA, one of which is reutilized in the the cycle and the other is removed for cell material biosynthesis. (v) The dicarboxylate-hydroxybutyrate cycle was named after its intermediates: succinate (a kind of dicarboxylate) and hydroxybutyrate. This cycle has been found only in Ignicoccus hospitals, a strictly anaerobic hyperthermophilic archaea. Recent genome study suggests that this cycle may exist in Desulfurococcales (to which Ignicoccus belongs) and Thermoproteales (a taxon close to the origin of archaea). The first half of the cycle, from acetyl-CoA to succinate-CoA, corresponds to the reductive citric acid cycle and the latter half of the cycle, from succinate-CoA to two molecules of acetyl-CoA, corresponds to the hydroxypropionate-hydroxybutyrate cycle.
